One subsystem of Lactobacillus salivarius strain 609_LSAL (Tjmoutinho/Lactobacillus), a genome-scale metabolic model of Ligilactobacillus salivarius: 3 reactions and 2 genes.
The model file names no subsystems; reactions are grouped by the subsystem or pathway that their identifiers have in BiGG, VMH, KEGG or MetaCyc, so a group may be only a fragment of its pathway.

1. rxn03366, EC 1.2.1.-
   H2O + NADP + 5-(2'-Formylethyl)-4,6-dihydroxypicolinate ⇌ NADPH + 2 H+ + 5-(2'-Carboxyethyl)-4,6-dihydroxypicolinate  (cytosol)
   Genes: 1624_._26_._peg_._1565

2. rxn03365, EC 1.2.1.-
   H2O + NAD + 5-(2'-Formylethyl)-4,6-dihydroxypicolinate ⇌ NADH + 2 H+ + 5-(2'-Carboxyethyl)-4,6-dihydroxypicolinate  (cytosol)
   Genes: 1624_._26_._peg_._1565

3. Indole-3-acetamide amidohydrolase, EC 3.5.1.4
   H2O + Indole-3-acetamide → NH3 + Indoleacetate  (cytosol)
   Genes: 1624_._26_._peg_._1745

Genes: 1624_._26_._peg_._1565, 1624_._26_._peg_._1745

Subsystem: Tryptophan metabolism